One subsystem of AGORA2 Staphylococcus hominis subsp hominis ZBW5, a genome-scale metabolic model of Staphylococcus hominis subsp hominis ZBW5, version 2.01: 171 reactions and 124 genes.

1. Demand for ATP, Cytosolic
   ATP + H2O => ADP + H+ + phosphate  (cytosol)

2. DNA replication
   => DNA replication  (cytosol)
   Genes: A11W_RS0104350 and A11W_RS0111930 and unknown gene and A11W_RS0100225 and A11W_RS0104355 and A11W_RS0109910 and A11W_RS0110840 and (WP_029376802.1 or WP_017175698.1 or A11W_RS0107250 or A11W_RS0107115 or A11W_RS0103745 or WP_017175139.1 or WP_017175674.1) and A11W_RS0100905 and A11W_RS0106825 and A11W_RS0110845 and A11W_RS0104130 and A11W_RS0110000 and unknown gene and (A11W_RS0106805 or WP_017175620.1) and A11W_RS0100330 and A11W_RS0110920 and A11W_RS0100900 and (WP_017174596.1 or A11W_RS0100410) and (WP_017175621.1 or A11W_RS0106810) and (WP_017176222.1 or WP_020477387.1 or A11W_RS0110530) and A11W_RS0110410 and A11W_RS0106830

3. Protein biosynthesis
   => Protein biosynthesis  (cytosol)
   Genes: unknown gene and A11W_RS0110095 and A11W_RS0110275 and A11W_RS0101850 and A11W_RS0107385 and A11W_RS0101935 and A11W_RS0101820 and A11W_RS0110225 and A11W_RS0110465 and A11W_RS0101900 and A11W_RS0110220 and A11W_RS0101955 and A11W_RS0104795 and A11W_RS0109325 and A11W_RS0101975 and A11W_RS0109785 and A11W_RS0104800 and A11W_RS0100350 and (A11W_RS0101920 or A11W_RS0100815) and A11W_RS0101970 and A11W_RS0104330 and A11W_RS0101965 and A11W_RS0101860 and A11W_RS0106795 and A11W_RS0101825 and A11W_RS0101890 and A11W_RS0104760 and A11W_RS0107120 and A11W_RS0101930 and A11W_RS0110415 and A11W_RS0104765 and A11W_RS0100120 and A11W_RS0101945 and A11W_RS0106765 and A11W_RS0101925 and A11W_RS0104710 and A11W_RS0101865 and A11W_RS0107390 and A11W_RS0101895 and A11W_RS0101985 and A11W_RS0101910 and A11W_RS0108000 and A11W_RS0107400 and A11W_RS0110005 and A11W_RS0111900 and unknown genes and (A11W_RS0100240 or WP_029376748.1) and A11W_RS0111005 and A11W_RS0101990 and A11W_RS0100280 and A11W_RS0104720 and A11W_RS0100525 and A11W_RS0101950 and A11W_RS0100440 and A11W_RS0109830 and A11W_RS0106835 and A11W_RS0101960 and A11W_RS0110150 and A11W_RS0101905 and A11W_RS0101915 and A11W_RS0104335 and A11W_RS0101980 and A11W_RS0104325 and A11W_RS0111330 and A11W_RS0100365 and A11W_RS0110025 and A11W_RS0103630 and (A11W_RS0111805 or WP_017176413.1) and A11W_RS0101870 and A11W_RS0110020 and A11W_RS0104770 and A11W_RS0110140 and A11W_RS0101940 and A11W_RS0111765 and (A11W_RS0100810 or A11W_RS0110585) and A11W_RS0107110

4. RNA transcription
   => RNA transcription  (cytosol)
   Genes: A11W_RS0110990 and A11W_RS0106750 and A11W_RS0100360 and (A11W_RS0100325 or WP_025987226.1 or WP_017175309.1) and A11W_RS0106745 and unknown genes and A11W_RS0100490 and A11W_RS0110535 and A11W_RS0104785 and A11W_RS0104780 and (A11W_RS0106840 or WP_017175623.1) and A11W_RS0101855

Boundary reactions, cytosol, leaves the system: 4-Hydroxy-benzyl alcohol; 5-deoxyribose; Sodium; Biotin; 5-Deoxyadenosine; teichuronic acid (GlcA + GalNac, 45 repeating unit); [ThiS protein].

Boundary reactions, cytosol, both ways: 4,5-dihydroxy-2,3-pentanedione; Produced biomass; Peptidoglycan polymer (n-1 subunits); Sulfur; Thiocarboxy-[ThiS protein].

Boundary reactions, extracellular space, both ways: 1,2-Diacyl-sn-glycerol (dioctadecanoyl, n-C18:0); 4-Amino-5-hydroxymethyl-2-methylpyrimidine; 5-Aminosalicylic Acid (Mesalamine); 7-Aminoclonazepam; chenodeoxycholate; Acetate; N-Acetyl-5-Aminosalicylic Acid; N-acetyl-D-glucosamine; N-Acetylisoniazid; (R)-Acetoin; Adenosine; Adenosylcobalamin; D-alanine; L-alanine; L-alanyl-L-aspartate; L-alanyl-L-glutamine; L-alanyl-L-glutamate; L-alanylglycine; L-alanyl-L-histidine; L-alanyl-L-leucine; L-alanyl-L-threonine; Allantoin; 7-Amino Nitrozepam; Arbutin; L-arginine; Arsenobetaine; L-asparagine; arsenite; arsenate; L-aspartate; Biotin; benzoate; Benzamide; calcium(2+); Cadmium; L-cysteinylglycine; Chloramphenicol; Choline; Cholate; Choline sulfate; Citrate; Chloride; Carbon dioxide; Co2+; L-Carnitine; cytosine; crotonobetaine; Cu2+; Cytidine; Clonazepam; 2-deoxyadenosine; deoxycholic acid; Deoxycytidine; Dextrin; Gemcitabine; 2,2-Difluorodeoxyuridine; glycochenodeoxycholate; Deoxyguanosine; Diacetyl; Deoxyinosine; Deoxyuridine; Fe2+; Fe3+; Ferrichrome; Folate; Formate; D-Fructose; galactitol; D-Glucosamine; gamma-butyrobetaine; glycolaldehyde; glycocholate; D-glucose; D-gluconate; L-glutamine; L-glutamate; Glycine; Glycyl-L-asparagine; Glycyl-L-aspartate; glycine betaine; Glycerol; Gly-Cys; Glycyl-L-glutamine; Glycyl-L-glutamate; Glycylleucine; Glycyl-L-methionine; Glycylphenylalanine; Glycylproline; Glycyl-L-tyrosine; proton; Water; Hg2+; L-histidine; L-isoleucine; Inosine; Isoniazid; potassium; D-lactate; L-lactate; Lactose; L-leucine; L-lysine; Maltose; D-Mannose; D-Methionine; L-methionine; L-methionyl-L-alanine; L-methionine-R-sulfoxide; L-Methionine Sulfoxide; magnesium; Mn2+; D-Mannitol; Menaquinone 8; Sodium; Nitrosochloramphenicol; Ammonium; NMN; Nitrite; Nitrate; Nitrazepam, Benzalin, Neozepam; O2; Ornithine; oxalate(2-); Lead; Protoheme; hydrogenphosphate; (R)-Pantothenate; Diphosphate; L-proline; Putrescine; R406; R788 (Fostamatinib); Riboflavin; Salicin; D-glucitol; D-serine; L-serine; Siroheme; sulfate; Spermidine; Succinate; Sucrose; Taurine; taurocholate; taurochenodeoxycholate; Taurodeoxycholic acid; Thiamin; Thymidine; Trehalose; uracil.

Boundary reactions, extracellular space, both ways: Urea; Uridine; L-valine; Xanthine; Zinc.

Genes: A11W_RS0104350, A11W_RS0111930, A11W_RS0100225, A11W_RS0104355, A11W_RS0109910, A11W_RS0110840, WP_029376802.1, WP_017175698.1, A11W_RS0107250, A11W_RS0107115, A11W_RS0103745, WP_017175139.1, WP_017175674.1, A11W_RS0100905, A11W_RS0106825, A11W_RS0110845, A11W_RS0104130, A11W_RS0110000, A11W_RS0106805, WP_017175620.1, A11W_RS0100330, A11W_RS0110920, A11W_RS0100900, WP_017174596.1, A11W_RS0100410, WP_017175621.1, A11W_RS0106810, WP_017176222.1, WP_020477387.1, A11W_RS0110530, A11W_RS0110410, A11W_RS0106830, A11W_RS0110095, A11W_RS0110275, A11W_RS0101850, A11W_RS0107385, A11W_RS0101935, A11W_RS0101820, A11W_RS0110225, A11W_RS0110465, A11W_RS0101900, A11W_RS0110220, A11W_RS0101955, A11W_RS0104795, A11W_RS0109325, A11W_RS0101975, A11W_RS0109785, A11W_RS0104800, A11W_RS0100350, A11W_RS0101920, A11W_RS0100815, A11W_RS0101970, A11W_RS0104330, A11W_RS0101965, A11W_RS0101860, A11W_RS0106795, A11W_RS0101825, A11W_RS0101890, A11W_RS0104760, A11W_RS0107120, A11W_RS0101930, A11W_RS0110415, A11W_RS0104765, A11W_RS0100120, A11W_RS0101945, A11W_RS0106765, A11W_RS0101925, A11W_RS0104710, A11W_RS0101865, A11W_RS0107390, A11W_RS0101895, A11W_RS0101985, A11W_RS0101910, A11W_RS0108000, A11W_RS0107400, A11W_RS0110005, A11W_RS0111900, A11W_RS0100240, WP_029376748.1, A11W_RS0111005, A11W_RS0101990, A11W_RS0100280, A11W_RS0104720, A11W_RS0100525, A11W_RS0101950, A11W_RS0100440, A11W_RS0109830, A11W_RS0106835, A11W_RS0101960, A11W_RS0110150, A11W_RS0101905, A11W_RS0101915, A11W_RS0104335, A11W_RS0101980, A11W_RS0104325, A11W_RS0111330, A11W_RS0100365, A11W_RS0110025, A11W_RS0103630, A11W_RS0111805, WP_017176413.1, A11W_RS0101870, A11W_RS0110020, A11W_RS0104770, A11W_RS0110140, A11W_RS0101940, A11W_RS0111765, A11W_RS0100810, A11W_RS0110585, A11W_RS0107110, A11W_RS0110990, A11W_RS0106750, A11W_RS0100360, A11W_RS0100325, WP_025987226.1, WP_017175309.1, A11W_RS0106745, A11W_RS0100490, A11W_RS0110535, A11W_RS0104785, A11W_RS0104780, A11W_RS0106840, WP_017175623.1, A11W_RS0101855

Subsystem: Exchange/demand reaction